Phosphate and sulfur in Mycobacterium vanbaalenii PYR 1
Subsystem of EMBL GEMs Mycobacterium vanbaalenii PYR 1, a genome-scale metabolic model of Mycobacterium vanbaalenii PYR 1. It holds 7 reactions and 1 gene.
The model file names no subsystems; reactions are grouped by the subsystem or pathway that their identifiers have in BiGG, VMH, KEGG or MetaCyc, so a group may be only a fragment of its pathway.

- O2 + Ethanesulfonate + Flavin mononucleotide reduced -> Acetaldehyde + FMN + H+ + H2O + Sulfite in the cytosol. FMN dependent monooxygenase  ethanesulfonate, encoded by WP_086008479.1.
- Methanesulfonate + O2 + Flavin mononucleotide reduced -> Formaldehyde + FMN + H+ + H2O + Sulfite in the cytosol. FmnRD dependent monooxygenase  methanesulfonate, encoded by WP_086008479.1.
- O2 + Butanesulfonate + Flavin mononucleotide reduced -> Butanal + FMN + H+ + H2O + Sulfite in the cytosol. FMN dependent monooxygenase  butanesulfonate, encoded by WP_086008479.1.
- O2 + Flavin mononucleotide reduced + Hexanesulfonate -> FMN + H+ + H2O + Sulfite + Hexanal in the cytosol. FMN dependent monooxygenase  hexanesulfonate, encoded by WP_086008479.1.
- O2 + Taurine + Flavin mononucleotide reduced -> FMN + H+ + H2O + Sulfite + Aminoacetaldehyde in the cytosol. FMN dependent monooxygenase  taurine, encoded by WP_086008479.1.
- O2 + Flavin mononucleotide reduced + Sulfoacetate -> FMN + Glyoxylate + H+ + H2O + Sulfite in the cytosol. FMN dependent monooxygenase  sulfoacetate, encoded by WP_086008479.1.
- O2 + Flavin mononucleotide reduced + Isethionate -> FMN + Glycolaldehyde + H+ + H2O + Sulfite in the cytosol. FMN dependent monooxygenase  isethionate, encoded by WP_086008479.1.